Aromatic Compounds Degradation, Phenylacetyl CoA Catabolom in an organism or community that the file does not name
Subsystem of 700097 (SBRG/Pseudomonas_putida_GEMs), a genome-scale metabolic model of an organism or community that the file does not name. It holds 5 reactions and 7 genes.
The model file names no subsystems; reactions are grouped by the subsystem or pathway that their identifiers have in BiGG, VMH, KEGG or MetaCyc, so a group may be only a fragment of its pathway.

- H+ + Phenylpyruvate → CO2 + Phenylacetaldehyde in the cytosol. Phenylpyruvate decarboxylase (EC 4.1.1.-, 4.1.1.43), no gene assigned. Closed in the default model.
- 2 Ferricytochrome c [cytosol] + Reduced pyrroloquinoline-quinone [compartment p] → 2 Ferrocytochrome c [cytosol] + Pyrroloquinoline-quinone [compartment p]. cytochrome c reductase pqq dependent (EC 1.10.2.2), encoded by PP_2675.
- Glycol + Pyrroloquinoline-quinone → Glycolaldehyde + Reduced pyrroloquinoline-quinone in the compartment p. glycol dehydrogenase forward rxn ethanol acetaldehyde, encoded by PP_2674 or PP_2679.
- H2O + Phenethylamine + Pyrroloquinoline-quinone → Ammonium + Phenylacetaldehyde + Reduced pyrroloquinoline-quinone in the compartment p. Phenethylamine pqq oxidoreductase deaminating (EC 1.4.99.4), encoded by PP_3462 and PP_3461 and PP_3460 and PP_3459.
- Phenylethyl alcohol + Pyrroloquinoline-quinone → Phenylacetaldehyde + Reduced pyrroloquinoline-quinone in the compartment p. PhenylethylalcoholPQQ oxidoreductase (EC 1.1.1.90), encoded by PP_2674 or PP_2679.